# De Novo Triacylglycerol Biosynthesis TG(16:1(9Z)/18:0/18:2(9Z,12Z)) (SMP0015969, PW016844)

Organism: Homo sapiens
Category: Metabolic

## Steps
1. NADH + Dihydroxyacetone phosphate + Hydrogen Ion => NAD + Glycerol 3-phosphate; catalysed by Glycerol-3-phosphate dehydrogenase [NAD(+)], cytoplasmic (GPD1)
2. Palmitoleyl-CoA + Glycerol 3-phosphate => Coenzyme A + LPA(16:1(9Z)/0:0); catalysed by Glycerol-3-phosphate acyltransferase 1, mitochondrial (GPAM)
3. Stearoyl-CoA + LPA(16:1(9Z)/0:0) => Coenzyme A + PA(16:1(9Z)/18:0); catalysed by 1-acyl-sn-glycerol-3-phosphate acyltransferase alpha (AGPAT1)
4. PA(16:1(9Z)/18:0) + Water => Phosphate + DG(16:1(9Z)/18:0/0:0); catalysed by Phosphatidate phosphatase LPIN1 (LPIN1)
5. Linoleoyl-CoA + DG(16:1(9Z)/18:0/0:0) => Coenzyme A + TG(16:1(9Z)/18:0/18:2(9Z,12Z))[iso6]; catalysed by Diacylglycerol O-acyltransferase 1 (DGAT1)

## Linked pathways
Glycolysis via Dihydroxyacetone phosphate

## Proteins
Glycerol-3-phosphate acyltransferase 1, mitochondrial (GPAM, Q9HCL2); Glycerol-3-phosphate dehydrogenase [NAD(+)], cytoplasmic (GPD1, P21695); 1-acyl-sn-glycerol-3-phosphate acyltransferase alpha (AGPAT1, Q99943); Diacylglycerol O-acyltransferase 1 (DGAT1, O75907); Phosphatidate phosphatase LPIN1 (LPIN1, Q14693)

## Metabolites
Coenzyme A; DG(16:1(9Z)/18:0/0:0); Dihydroxyacetone phosphate; Glycerol 3-phosphate; Hydrogen Ion; LPA(16:1(9Z)/0:0); Linoleoyl-CoA; NAD; NADH; PA(16:1(9Z)/18:0); Palmitoleyl-CoA; Phosphate; Stearoyl-CoA; TG(16:1(9Z)/18:0/18:2(9Z,12Z))[iso6]; Water

## Description
A triglyceride (TG, triacylglycerol, TAG, or triacylglyceride) is an ester derived from glycerol and three fatty acids. Triglycerides are the main constituents of body fat in humans and other animals, as well as vegetable fat. They are also present in the blood to enable the bidirectional transference of adipose fat and blood glucose from the liver, and are a major component of human skin oils. (Wikipedia) De novo biosynthesis of triglycerides is also known as the phosphatidic acid pathway, and it is mainly associated with the liver and adipose tissue. All membrane-localized enzymes are coloured dark green in the image. First, dihydroxyacetone phosphate (or glycerone phosphate) from glycolysis is used by the cytosolic enzyme glycerol-3-phosphate dehydrogenase [NAD(+)] to synthesize sn-glycerol 3-phosphate. Second, the mitochondrial outer membrane enzyme glycerol-3-phosphate acyltransferase esterifies an acyl-group to the sn-1 position of sn-glycerol 3-phosphate to form 1-acyl-sn-glycerol 3-phosphate (lysophosphatidic acid or LPA). The next three steps are localized to the endoplasmic reticulum membrane. The enzyme 1-acyl-sn-glycerol-3-phosphate acyltransferase converts LPA into phosphatidic acid (1,2-diacyl-sn-glycerol 3-phosphate) by esterifying an acyl-group to the sn-2 position of the glycerol backbone. Next, magnesium-dependent phosphatidate phosphatase catalyzes the conversion of phosphatidic acid into diacylglycerol. Last, the enzyme diacylglycerol O-acyltransferase synthesizes triacylglycerol from diacylglycerol and a fatty acyl-CoA.

## References
PMID 18238778, PMID 21873652, PMID 16214399, PMID 8944226, PMID 24549054, PMID 7772607, PMID 14702039, PMID 17974005